Glycerophospholipid metabolism in Escherichia coli KTE171 (part 2 of 2)
Subsystem of AGORA2 Escherichia coli KTE171, a genome-scale metabolic model of Escherichia coli KTE171, version 2.01. It holds 208 reactions and 74 genes.

106. isotetradecanoyl-phosphatidate cytidylyltransferase (DASYNI14), EC 2.7.7.41
   CTP + proton + 1,2-diisotetradecanoyl-sn-glycerol 3-phosphate (12-methyl-tridecanoyl, iso-C14) → CDP-1,2-diisotetradecanoylglycerol (12-methyl-tridecanoyl, iso-C14) + Diphosphate  (cytosol)
   Genes: A31Q_RS12685 or A31Q_RS19315 or WP_000922446.1

107. isotetradecanoyl-CDPdiacylglycerolsn-glycerol-3-phosphate 3-phosphatidyltransferase (PGSAI14), EC 2.7.8.5
   CDP-1,2-diisotetradecanoylglycerol (12-methyl-tridecanoyl, iso-C14) + Glycerol 3-phosphate → CMP + proton + Phosphatidylglycerophosphate (12-methyltridecanoyl, iso-C14)  (cytosol)
   Genes: A31Q_RS12690 or WP_001160187.1 or A31Q_RS09990

108. isotetradecanoyl-Phosphatidylglycerophosphate phosphohydrolase (PGPPI14), EC 3.1.3.27
   Water + Phosphatidylglycerophosphate (12-methyltridecanoyl, iso-C14) → Phosphatidylglycerol (12-methyltridecanoyl, iso-C14) + hydrogenphosphate  (cytosol)
   Genes: (WP_000154044.1 or A31Q_RS17995) or (WP_001256538.1 or A31Q_RS13450)

109. isotetradecanoyl-CDPdiacylglycerol-serine O-phosphatidyltransferase (PSSAI14), EC 2.7.8.8
   CDP-1,2-diisotetradecanoylglycerol (12-methyl-tridecanoyl, iso-C14) + L-serine → CMP + proton + Phosphatidylserine (12-methyl-tridecanoyl, iso-C14)  (cytosol)
   Genes: A31Q_RS06665

110. isotetradecanoyl-phosphatidylserine decarboxylase (PSDI14), EC 4.1.1.65
   proton + Phosphatidylserine (12-methyl-tridecanoyl, iso-C14) → Carbon dioxide + Phosphatidylethanolamine (12-methyl-tridecanoyl, iso-C14)  (cytosol)
   Genes: A31Q_RS21145

111. isopentadecanoyl-glycerol-3-phosphate O-acyltransferase (G3PATI15), EC 2.3.1.15
   Glycerol 3-phosphate + proton + fa3coa,Iso-C15:0 CoA Isopentadecanoyl-CoA → 1-isopentadecanoyl-sn-glycerol 3-phosphate (13-methyl-tetradecanoyl, iso-C15) + Coenzyme A  (cytosol)
   Genes: (WP_001272796.1 or A31Q_RS21730) or (A31Q_RS04505 and A31Q_RS14555)

112. isopentadecanoyl-1-acylglycerol-3-phosphate O-acyltransferase (ACOAAGPATI15), EC 2.3.1.51
   1-isopentadecanoyl-sn-glycerol 3-phosphate (13-methyl-tetradecanoyl, iso-C15) + fa3coa,Iso-C15:0 CoA Isopentadecanoyl-CoA → Coenzyme A + proton + 1,2-diisopentadecanoyl-sn-glycerol 3-phosphate (13-methyl-tetradecanoyl, iso-C15)  (cytosol)
   Genes: A31Q_RS04695 or WP_000965722.1

113. isopentadecanoyl-phosphatidate cytidylyltransferase (DASYNI15), EC 2.7.7.41
   CTP + proton + 1,2-diisopentadecanoyl-sn-glycerol 3-phosphate (13-methyl-tetradecanoyl, iso-C15) → CDP-1,2-diisopentadecanoylglycerol (13-methyl-tetradecanoyl, iso-C15) + Diphosphate  (cytosol)
   Genes: A31Q_RS19315 or A31Q_RS12685 or WP_000922446.1

114. isopentadecanoyl-CDPdiacylglycerolsn-glycerol-3-phosphate 3-phosphatidyltransferase (PGSAI15), EC 2.7.8.5
   CDP-1,2-diisopentadecanoylglycerol (13-methyl-tetradecanoyl, iso-C15) + Glycerol 3-phosphate → CMP + proton + Phosphatidylglycerophosphate (13-methyltetradecanoyl, iso-C15)  (cytosol)
   Genes: A31Q_RS09990 or A31Q_RS12690 or WP_001160187.1

115. isopentadecanoyl-Phosphatidylglycerophosphate phosphohydrolase (PGPPI15), EC 3.1.3.27
   Water + Phosphatidylglycerophosphate (13-methyltetradecanoyl, iso-C15) → Phosphatidylglycerol (13-methyltetradecanoyl, iso-C15) + hydrogenphosphate  (cytosol)
   Genes: (A31Q_RS17995 or WP_000154044.1) or (A31Q_RS13450 or WP_001256538.1)

116. isopentadecanoyl-CDPdiacylglycerol-serine O-phosphatidyltransferase (PSSAI15), EC 2.7.8.8
   CDP-1,2-diisopentadecanoylglycerol (13-methyl-tetradecanoyl, iso-C15) + L-serine → CMP + proton + Phosphatidylserine (13-methyl-tetradecanoyl, iso-C15)  (cytosol)
   Genes: A31Q_RS06665

117. isopentadecanoyl-phosphatidylserine decarboxylase (PSDI15), EC 4.1.1.65
   proton + Phosphatidylserine (13-methyl-tetradecanoyl, iso-C15) → Carbon dioxide + Phosphatidylethanolamine (13-methyl-tetradecanoyl, iso-C15)  (cytosol)
   Genes: A31Q_RS21145

118. isohexadecanoyl-glycerol-3-phosphate O-acyltransferase (G3PATI16), EC 2.3.1.15
   Glycerol 3-phosphate + proton + fa6coa,Iso-C16:0 CoA Isohexadecanoyl-CoA → 1-isohexadecanoyl-sn-glycerol 3-phosphate (14-methyl-pentadecanoyl, iso-C16) + Coenzyme A  (cytosol)
   Genes: (WP_001272796.1 or A31Q_RS21730) or (A31Q_RS14555 and A31Q_RS04505)

119. isohexadecanoyl-1-acylglycerol-3-phosphate O-acyltransferase (ACOAAGPATI16), EC 2.3.1.51
   1-isohexadecanoyl-sn-glycerol 3-phosphate (14-methyl-pentadecanoyl, iso-C16) + fa6coa,Iso-C16:0 CoA Isohexadecanoyl-CoA → Coenzyme A + proton + 1,2-diisohexadecanoyl-sn-glycerol 3-phosphate (14-methyl-pentadecanoyl, iso-C16)  (cytosol)
   Genes: WP_000965722.1 or A31Q_RS04695

120. isohexadecanoyl-phosphatidate cytidylyltransferase (DASYNI16), EC 2.7.7.41
   CTP + proton + 1,2-diisohexadecanoyl-sn-glycerol 3-phosphate (14-methyl-pentadecanoyl, iso-C16) → CDP-1,2-diisohexadecanoylglycerol (14-methyl-pentadecanoyl, iso-C16) + Diphosphate  (cytosol)
   Genes: A31Q_RS12685 or A31Q_RS19315 or WP_000922446.1

121. isohexadecanoyl-CDPdiacylglycerolsn-glycerol-3-phosphate 3-phosphatidyltransferase (PGSAI16), EC 2.7.8.5
   CDP-1,2-diisohexadecanoylglycerol (14-methyl-pentadecanoyl, iso-C16) + Glycerol 3-phosphate → CMP + proton + Phosphatidylglycerophosphate (14-methylpentadecanoyl, iso-C16)  (cytosol)
   Genes: A31Q_RS09990 or A31Q_RS12690 or WP_001160187.1

122. isohexadecanoyl-Phosphatidylglycerophosphate phosphohydrolase (PGPPI16), EC 3.1.3.27
   Water + Phosphatidylglycerophosphate (14-methylpentadecanoyl, iso-C16) → Phosphatidylglycerol (14-methylpentadecanoyl, iso-C16) + hydrogenphosphate  (cytosol)
   Genes: (WP_000154044.1 or A31Q_RS17995) or (A31Q_RS13450 or WP_001256538.1)

123. isohexadecanoyl-CDPdiacylglycerol-serine O-phosphatidyltransferase (PSSAI16), EC 2.7.8.8
   CDP-1,2-diisohexadecanoylglycerol (14-methyl-pentadecanoyl, iso-C16) + L-serine → CMP + proton + Phosphatidylserine (14-methyl-pentadecanoyl, iso-C16)  (cytosol)
   Genes: A31Q_RS06665

124. isohexadecanoyl-phosphatidylserine decarboxylase (PSDI16), EC 4.1.1.65
   proton + Phosphatidylserine (14-methyl-pentadecanoyl, iso-C16) → Carbon dioxide + Phosphatidylethanolamine (14-methyl-pentadecanoyl, iso-C16)  (cytosol)
   Genes: A31Q_RS21145

125. isoheptadecanoyl-glycerol-3-phosphate O-acyltransferase (G3PATI17), EC 2.3.1.15
   Glycerol 3-phosphate + fa11coa, Iso-C17:0 CoA Isoheptadecanoyl-CoA → 1-isoheptadecanoyl-sn-glycerol 3-phosphate (15-methyl-hexadecanoyl, iso-C17) + Coenzyme A  (cytosol)
   Genes: (A31Q_RS21730 or WP_001272796.1) or (A31Q_RS14555 and A31Q_RS04505)

126. isoheptadecanoyl-1-acylglycerol-3-phosphate O-acyltransferase (ACOAAGPATI17), EC 2.3.1.51
   1-isoheptadecanoyl-sn-glycerol 3-phosphate (15-methyl-hexadecanoyl, iso-C17) + fa11coa, Iso-C17:0 CoA Isoheptadecanoyl-CoA → Coenzyme A + 1,2-diisoheptadecanoyl-sn-glycerol 3-phosphate (15-methyl-hexadecanoyl, iso-C17)  (cytosol)
   Genes: A31Q_RS04695 or WP_000965722.1

127. isoheptadecanoyl-phosphatidate cytidylyltransferase (DASYNI17), EC 2.7.7.41
   CTP + proton + 1,2-diisoheptadecanoyl-sn-glycerol 3-phosphate (15-methyl-hexadecanoyl, iso-C17) → CDP-1,2-diisoheptadecanoylglycerol (15-methyl-hexadecanoyl, iso-C17) + Diphosphate  (cytosol)
   Genes: A31Q_RS12685 or A31Q_RS19315 or WP_000922446.1

128. isoheptadecanoyl-CDPdiacylglycerolsn-glycerol-3-phosphate 3-phosphatidyltransferase (PGSAI17), EC 2.7.8.5
   CDP-1,2-diisoheptadecanoylglycerol (15-methyl-hexadecanoyl, iso-C17) + Glycerol 3-phosphate → CMP + proton + Phosphatidylglycerophosphate (15-methyl-hexadecanoyl, iso-C17)  (cytosol)
   Genes: A31Q_RS09990 or WP_001160187.1 or A31Q_RS12690

129. isoheptadecanoyl-Phosphatidylglycerophosphate phosphohydrolase (PGPPI17), EC 3.1.3.27
   Water + Phosphatidylglycerophosphate (15-methyl-hexadecanoyl, iso-C17) → Phosphatidylglycerol (15-methyl-hexadecanoyl, iso-C17) + hydrogenphosphate  (cytosol)
   Genes: (A31Q_RS17995 or WP_000154044.1) or (A31Q_RS13450 or WP_001256538.1)

130. isoheptadecanoyl-CDPdiacylglycerol-serine O-phosphatidyltransferase (PSSAI17), EC 2.7.8.8
   CDP-1,2-diisoheptadecanoylglycerol (15-methyl-hexadecanoyl, iso-C17) + L-serine → CMP + proton + Phosphatidylserine (15-methyl-hexadecanoyl, iso-C17)  (cytosol)
   Genes: A31Q_RS06665

131. isoheptadecanoyl-phosphatidylserine decarboxylase (PSDI17), EC 4.1.1.65
   proton + Phosphatidylserine (15-methyl-hexadecanoyl, iso-C17) → Carbon dioxide + Phosphatidylethanolamine (15-methyl-hexadecanoyl, iso-C17)  (cytosol)
   Genes: A31Q_RS21145

132. glycerol-3-phosphate cytidylyltransferase (G3PCT), EC 2.7.7.39
   CTP + Glycerol 3-phosphate + proton → CDPglycerol + Diphosphate  (cytosol)
   Genes: WP_000859525.1 or A31Q_RS18930

133. Glycerol-3-Phosphate Dehydrogenase (NAD) (G3PD1), EC 1.1.1.94
   Glycerol 3-phosphate + Nicotinamide adenine dinucleotide ⇌ Dihydroxyacetone phosphate + proton + Nicotinamide adenine dinucleotide - reduced  (cytosol)
   Genes: A31Q_RS01815 or A31Q_RS01815

134. Alkaline Phosphatase (ALKP), EC 3.1.3.1
   Dihydroxyacetone phosphate + Water → glycerone + hydrogenphosphate  (cytosol)
   Genes: WP_000814403.1 or A31Q_RS18160

135. Acyl-CoA:glycerone-phosphate O-acyltransferase (GPOAT)
   Acyl coenzyme A + Dihydroxyacetone phosphate ⇌ 1-acylglycerone 3-phosphate(2-) + Coenzyme A + proton  (cytosol)
   Genes: WP_001122777.1 or A31Q_RS21875

136. glycerol-3-phosphate dehydrogenase (NADP) (G3PD2), EC 1.1.1.94
   Glycerol 3-phosphate + Nicotinamide adenine dinucleotide phosphate → Dihydroxyacetone phosphate + proton + Nicotinamide adenine dinucleotide phosphate - reduced  (cytosol)
   Genes: A31Q_RS01815 or A31Q_RS01815

137. glycerol-3-phosphate dehydrogenase (ubiquinone-8) (G3PD5), EC 1.1.99.5
   Glycerol 3-phosphate + Ubiquinone-8 → Dihydroxyacetone phosphate + Ubiquinol-8  (cytosol)
   Genes: (A31Q_RS02735 or WP_000448136.1) or ((A31Q_RS08270 or WP_001209927.1) and (WP_000857277.1 or A31Q_RS08275))

138. glycerol-3-phosphate dehydrogenase (menaquinone-8) (G3PD6), EC 1.1.99.5
   Glycerol 3-phosphate + Menaquinone 8 → Dihydroxyacetone phosphate + Menaquinol 8  (cytosol)
   Genes: (WP_000448136.1 or A31Q_RS02735) or ((WP_000857277.1 or A31Q_RS08275) and (WP_001209927.1 or A31Q_RS08270))

139. glycerol-3-phosphate dehydrogenase (demethylmenaquinone-8) (G3PD7), EC 1.1.99.5
   2-Demethylmenaquinone 8 + Glycerol 3-phosphate → 2-Demethylmenaquinol 8 + Dihydroxyacetone phosphate  (cytosol)
   Genes: (A31Q_RS02735 or WP_000448136.1) or ((WP_000857277.1 or A31Q_RS08275) and (WP_001209927.1 or A31Q_RS08270))

140. glycerol 3 phosphate dehydrogenase FAD irreversible (G3PD8i)
   Flavin adenine dinucleotide oxidized + Glycerol 3-phosphate → Dihydroxyacetone phosphate + Flavin adenine dinucleotide reduced  (cytosol)
   Genes: (A31Q_RS08270 or WP_001209927.1) or (A31Q_RS02735 or WP_000448136.1) or (A31Q_RS08275 or WP_000857277.1)

141. Phosphatidylserine syntase (n-C14:0) (PSSA140), EC 2.7.8.8
   CDP-1,2-ditetradecanoylglycerol + L-serine → CMP + proton + phosphatidylserine (ditetradecanoyl, n-C14:0)  (cytosol)
   Genes: A31Q_RS06665

142. Phosphatidylserine decarboxylase (n-C14:0) (PSD140), EC 4.1.1.65
   proton + phosphatidylserine (ditetradecanoyl, n-C14:0) → Carbon dioxide + phosphatidylethanolamine (ditetradecanoyl, n-C14:0)  (cytosol)
   Genes: A31Q_RS21145

143. N-Acyl-L-amino-acid amidohydrolase (ALAAH)
   N-Acyl-L-amino acid + Water ⇌ R total + proton + L-2-Amino acid  (cytosol)
   Genes: WP_001277801.1

144. 2-Lysophosphatidylcholine acylhydrolase (LPCAH)
   2 Water + Phosphatidylcholine ⇌ R total 2 position + R total + sn-Glycero-3-phosphocholine + 2 proton  (cytosol)
   Genes: WP_001284083.1

145. L-2-Lysophosphatidylethanolamine aldehydohydrolase (LPEAAH)
   2-Acyl-sn-glycero-3-phosphoethanolamine + Water ⇌ R total + sn-Glycero-3-phosphoethanolamine  (cytosol)
   Genes: WP_001284083.1

146. Glycerophosphodiester phosphodiesterase (Glycerophosphoethanolamine) (GPDDA2), EC 3.1.4.46
   sn-Glycero-3-phosphoethanolamine + Water → Ethanolamine + Glycerol 3-phosphate + proton  (cytosol)
   Genes: (A31Q_RS02640 or WP_000073613.1 or WP_000779105.1) or A31Q_RS08285

147. Glycerophosphodiester Phosphodiesterase (Glycerophosphocholine) (GPDDA1), EC 3.1.4.2, 3.1.4.46
   sn-Glycero-3-phosphocholine + Water → Choline + Glycerol 3-phosphate + proton  (cytosol)
   Genes: (A31Q_RS02640 or WP_000779105.1 or WP_000073613.1) or A31Q_RS08285

148. Choline dehydrogenase (NADP) (CHOLDH)
   Choline + Nicotinamide adenine dinucleotide phosphate ⇌ betaine aldehyde + proton + Nicotinamide adenine dinucleotide phosphate - reduced  (cytosol)
   Genes: A31Q_RS18410 or WP_000741518.1 or WP_001575402.1 or A31Q_RS01915 or WP_001058802.1 or A31Q_RS13930 or A31Q_RS24400 or A31Q_RS12350 or A31Q_RS20665

149. 6-carboxyhexanoate-CoA ligase (CHCOAL), EC 6.2.1.14
   ATP + Coenzyme A + Pimelate → AMP + Pimeloyl-CoA + Diphosphate  (cytosol)

150. diacylglycerol kinase (n-C12:0) (DAGK120), EC 2.7.1.107
   1,2-Diacyl-sn-glycerol (didodecanoyl, n-C12:0) + ATP → ADP + proton + 1,2-didodecanoyl-sn-glycerol 3-phosphate  (cytosol)
   Genes: A31Q_RS21725 or WP_000002907.1

151. diacylglycerol kinase (n-C14:0) (DAGK140), EC 2.7.1.107
   1,2-Diacyl-sn-glycerol (ditetradecanoyl, n-C14:0) + ATP → ADP + proton + 1,2-ditetradecanoyl-sn-glycerol 3-phosphate  (cytosol)
   Genes: A31Q_RS21725 or WP_000002907.1

152. diacylglycerol kinase (n-C14:1) (DAGK141), EC 2.7.1.107
   1,2-Diacyl-sn-glycerol (ditetradec-7-enoyl, n-C14:1) + ATP → ADP + proton + 1,2-ditetradec-7-enoyl-sn-glycerol 3-phosphate  (cytosol)
   Genes: A31Q_RS21725 or WP_000002907.1

153. diacylglycerol kinase (n-C16:0) (DAGK160), EC 2.7.1.107
   1,2-Diacyl-sn-glycerol (dihexadecanoyl, n-C16:0) + ATP → ADP + proton + 1,2-dihexadecanoyl-sn-glycerol 3-phosphate  (cytosol)
   Genes: A31Q_RS21725 or WP_000002907.1

154. diacylglycerol kinase (n-C16:1) (DAGK161), EC 2.7.1.107
   1,2-Diacyl-sn-glycerol (dihexadec-9-enoyl, n-C16:1) + ATP → ADP + proton + 1,2-dihexadec-9-enoyl-sn-glycerol 3-phosphate  (cytosol)
   Genes: A31Q_RS21725 or WP_000002907.1

155. diacylglycerol kinase (n-C18:0) (DAGK180), EC 2.7.1.107
   1,2-Diacyl-sn-glycerol (dioctadecanoyl, n-C18:0) + ATP → ADP + proton + 1,2-dioctadecanoyl-sn-glycerol 3-phosphate  (cytosol)
   Genes: WP_000002907.1 or A31Q_RS21725

156. diacylglycerol kinase (n-C18:1) (DAGK181), EC 2.7.1.107
   1,2-Diacyl-sn-glycerol (dioctadec-11-enoyl, n-C18:1) + ATP → ADP + proton + 1,2-dioctadec-11-enoyl-sn-glycerol 3-phosphate  (cytosol)
   Genes: A31Q_RS21725 or WP_000002907.1

157. Ethanolamine-Phosphate Cytidylyltransferase (EPCTX), EC 2.7.7.14
   (2-Aminoethyl)phosphonate + CTP + proton → CMP-2-aminoethylphosphonate + Diphosphate  (cytosol)
   Genes: A31Q_RS17050

158. 2-Acyl-sn-glycero-3-phosphocholine acylhydrolase (GLYCPCHOLAH)
   2-Acyl-Sn-Glycero-3-Phosphocholine + Water → R total + sn-Glycero-3-phosphocholine + proton  (cytosol)
   Genes: WP_001284083.1

159. Phosphatidylcholine:Sterol O-Acyltransferase (HMR_0634), EC 2.3.1.43
   cholesterol + Phosphatidylcholine → lysophosphatidylcholine + cholesterol ester  (cytosol)
   Genes: A31Q_RS16315 or WP_001575571.1

160. Lysophospholipase (LPASE)
   Water + lysophosphatidylcholine → R total + sn-Glycero-3-phosphocholine + proton  (cytosol)
   Genes: WP_001284083.1

161. Lysolecithin 2,3-acylmutase (LPCHOL23AM)
   2-Acyl-Sn-Glycero-3-Phosphocholine ⇌ lysophosphatidylcholine  (cytosol)
   Genes: A31Q_RS03935 or WP_000071134.1

162. anteisoheptadecanoyl-Diacylglycerol kinase (IAHDGK), EC 2.7.1.107
   1,2-Dianteisoheptadecanoyl-sn-glycerol + ATP → ADP + proton + 1,2-dianteisoheptadecanoyl-sn-glycerol 3-phosphate (14-methyl-hexadecanoyl, anteiso-C17)  (cytosol)
   Genes: WP_000002907.1 or A31Q_RS21725

163. anteisopentadecanoyl-Diacylglycerol kinase (IAPDGK), EC 2.7.1.107
   1,2-Dianteisopentadecanoyl-sn-glycerol + ATP → ADP + proton + 1,2-dianteisopentadecanoyl-sn-glycerol 3-phosphate (12-methyl-tetradecanoyl, anteiso-C15)  (cytosol)
   Genes: A31Q_RS21725 or WP_000002907.1

164. isoheptadecanoyl-Diacylglycerol kinase (IHDGK), EC 2.7.1.107
   1,2-Diisoheptadecanoyl-sn-glycerol + ATP → ADP + proton + 1,2-diisoheptadecanoyl-sn-glycerol 3-phosphate (15-methyl-hexadecanoyl, iso-C17)  (cytosol)
   Genes: A31Q_RS21725 or WP_000002907.1

165. isohexadecanoyl-Diacylglycerol kinase (IHXDGK), EC 2.7.1.107
   1,2-Diisohexadecanoyl-sn-glycerol + ATP → ADP + proton + 1,2-diisohexadecanoyl-sn-glycerol 3-phosphate (14-methyl-pentadecanoyl, iso-C16)  (cytosol)
   Genes: A31Q_RS21725 or WP_000002907.1

166. isopentadecanoyl-Diacylglycerol kinase (IPDGK), EC 2.7.1.107
   1,2-Diisopentadecanoyl-sn-glycerol + ATP → ADP + proton + 1,2-diisopentadecanoyl-sn-glycerol 3-phosphate (13-methyl-tetradecanoyl, iso-C15)  (cytosol)
   Genes: A31Q_RS21725 or WP_000002907.1

167. isotetradecanoyl-Diacylglycerol kinase (ITDGK), EC 2.7.1.107
   1,2-Diisotetradecanoyl-sn-glycerol + ATP → ADP + proton + 1,2-diisotetradecanoyl-sn-glycerol 3-phosphate (12-methyl-tridecanoyl, iso-C14)  (cytosol)
   Genes: WP_000002907.1 or A31Q_RS21725

168. Lysophospholipase L1 (2-acylglycerophosphoethanolamine, n-C12:0) (LPLIPAL1E120), EC 3.1.1.5
   1-Acyl-sn-glycero-3-phosphoethanolamine (n-C12:0) + Water → laurate + sn-Glycero-3-phosphoethanolamine + proton  (cytosol)
   Genes: WP_000487654.1 or A31Q_RS00775

169. Lysophospholipase L1 (2-acylglycerophosphoethanolamine, n-C14:0) (LPLIPAL1E140), EC 3.1.1.5
   1-Acyl-sn-glycero-3-phosphoethanolamine (n-C14:0) + Water → sn-Glycero-3-phosphoethanolamine + proton + tetradecanoate (n-C14:0)  (cytosol)
   Genes: WP_000487654.1 or A31Q_RS00775

170. Lysophospholipase L1 (2-acylglycerophosphoethanolamine, n-C14:1) (LPLIPAL1E141), EC 3.1.1.5
   1-Acyl-sn-glycero-3-phosphoethanolamine (n-C14:1) + Water → sn-Glycero-3-phosphoethanolamine + proton + tetradecenoate (n-C14:1)  (cytosol)
   Genes: A31Q_RS00775 or WP_000487654.1

171. Lysophospholipase L1 (2-acylglycerophosphoethanolamine, n-C16:0) (LPLIPAL1E160), EC 3.1.1.5
   1-Acyl-sn-glycero-3-phosphoethanolamine (n-C16:0) + Water → sn-Glycero-3-phosphoethanolamine + proton + Hexadecanoate (n-C16:0)  (cytosol)
   Genes: WP_000487654.1 or A31Q_RS00775

172. Lysophospholipase L1 (2-acylglycerophosphoethanolamine, n-C16:1) (LPLIPAL1E161), EC 3.1.1.5
   1-Acyl-sn-glycero-3-phosphoethanolamine (n-C16:1) + Water → sn-Glycero-3-phosphoethanolamine + proton + Hexadecenoate (n-C16:1)  (cytosol)
   Genes: WP_000487654.1 or A31Q_RS00775

173. Lysophospholipase L1 (2-acylglycerophosphoethanolamine, n-C18:0) (LPLIPAL1E180), EC 3.1.1.5
   1-Acyl-sn-glycero-3-phosphoethanolamine (n-C18:0) + Water → sn-Glycero-3-phosphoethanolamine + proton + octadecanoate (n-C18:0)  (cytosol)
   Genes: A31Q_RS00775 or WP_000487654.1

174. Lysophospholipase L1 (2-acylglycerophosphoethanolamine, n-C18:1) (LPLIPAL1E181), EC 3.1.1.5
   1-Acyl-sn-glycero-3-phosphoethanolamine (n-C18:1) + Water → sn-Glycero-3-phosphoethanolamine + proton + octadecenoate (n-C18:1)  (cytosol)
   Genes: A31Q_RS00775 or WP_000487654.1

175. Lysophospholipase L1 (2-acylglycerophosphoglycerol, n-C12:0) (LPLIPAL1G120), EC 3.1.1.5
   1-Acyl-sn-glycero-3-phosphoglycerol (n-C12:0) + Water → laurate + Glycerophosphoglycerol + proton  (cytosol)
   Genes: WP_000487654.1 or A31Q_RS00775

176. Glycerophosphodiester phosphodiesterase (Glycerophosphoglycerol) (GPDDA4), EC 3.1.4.46
   Glycerophosphoglycerol + Water → Glycerol 3-phosphate + Glycerol + proton  (cytosol)
   Genes: (A31Q_RS02640 or WP_000779105.1 or WP_000073613.1) or A31Q_RS08285

177. Lysophospholipase L1 (2-acylglycerophosphoglycerol, n-C14:0) (LPLIPAL1G140), EC 3.1.1.5
   1-Acyl-sn-glycero-3-phosphoglycerol (n-C14:0) + Water → Glycerophosphoglycerol + proton + tetradecanoate (n-C14:0)  (cytosol)
   Genes: A31Q_RS00775 or WP_000487654.1

178. Lysophospholipase L1 (2-acylglycerophosphoglycerol, n-C14:1) (LPLIPAL1G141), EC 3.1.1.5
   1-Acyl-sn-glycero-3-phosphoglycerol (n-C14:1) + Water → Glycerophosphoglycerol + proton + tetradecenoate (n-C14:1)  (cytosol)
   Genes: A31Q_RS00775 or WP_000487654.1

179. Lysophospholipase L1 (2-acylglycerophosphoglycerol, n-C16:0) (LPLIPAL1G160), EC 3.1.1.5
   1-Acyl-sn-glycero-3-phosphoglycerol (n-C16:0) + Water → Glycerophosphoglycerol + proton + Hexadecanoate (n-C16:0)  (cytosol)
   Genes: WP_000487654.1 or A31Q_RS00775

180. Lysophospholipase L1 (2-acylglycerophosphoglycerol, n-C16:1) (LPLIPAL1G161), EC 3.1.1.5
   1-Acyl-sn-glycero-3-phosphoglycerol (n-C16:1) + Water → Glycerophosphoglycerol + proton + Hexadecenoate (n-C16:1)  (cytosol)
   Genes: A31Q_RS00775 or WP_000487654.1

181. Lysophospholipase L1 (2-acylglycerophosphoglycerol, n-C18:0) (LPLIPAL1G180), EC 3.1.1.5
   1-Acyl-sn-glycero-3-phosphoglycerol (n-C18:0) + Water → Glycerophosphoglycerol + proton + octadecanoate (n-C18:0)  (cytosol)
   Genes: A31Q_RS00775 or WP_000487654.1

182. Lysophospholipase L1 (2-acylglycerophosphoglycerol, n-C18:1) (LPLIPAL1G181), EC 3.1.1.5
   1-Acyl-sn-glycero-3-phosphoglycerol (n-C18:1) + Water → Glycerophosphoglycerol + proton + octadecenoate (n-C18:1)  (cytosol)
   Genes: WP_000487654.1 or A31Q_RS00775

183. Lysophospholipase L2 (2-acylglycerophosphotidate, n-C12:0) (LPLIPAL2A120), EC 3.1.1.5
   2-dodecanoyl-sn-glycerol 3-phosphate + Water → laurate + Glycerol 3-phosphate + 2 proton  (cytosol)
   Genes: A31Q_RS00775 or WP_000487654.1

184. Lysophospholipase L2 (2-acylglycerophosphotidate, n-C14:0) (LPLIPAL2A140), EC 3.1.1.5
   2-tetradecanoyl-sn-glycerol 3-phosphate + Water → Glycerol 3-phosphate + 2 proton + tetradecanoate (n-C14:0)  (cytosol)
   Genes: WP_000487654.1 or A31Q_RS00775

185. Lysophospholipase L2 (2-acylglycerophosphotidate, n-C14:1) (LPLIPAL2A141), EC 3.1.1.5
   2-tetradec-7-enoyl-sn-glycerol 3-phosphate + Water → Glycerol 3-phosphate + 2 proton + tetradecenoate (n-C14:1)  (cytosol)
   Genes: A31Q_RS00775 or WP_000487654.1

186. Lysophospholipase L2 (2-acylglycerophosphotidate, n-C16:0) (LPLIPAL2A160), EC 3.1.1.5
   2-hexadecanoyl-sn-glycerol 3-phosphate + Water → Glycerol 3-phosphate + 2 proton + Hexadecanoate (n-C16:0)  (cytosol)
   Genes: A31Q_RS00775 or WP_000487654.1

187. Lysophospholipase L2 (2-acylglycerophosphotidate, n-C16:1) (LPLIPAL2A161), EC 3.1.1.5
   2-hexadec-9-enoyl-sn-glycerol 3-phosphate + Water → Glycerol 3-phosphate + 2 proton + Hexadecenoate (n-C16:1)  (cytosol)
   Genes: A31Q_RS00775 or WP_000487654.1

188. Lysophospholipase L2 (2-acylglycerophosphotidate, n-C18:0) (LPLIPAL2A180), EC 3.1.1.5
   2-octadecanoyl-sn-glycerol 3-phosphate + Water → Glycerol 3-phosphate + 2 proton + octadecanoate (n-C18:0)  (cytosol)
   Genes: WP_000487654.1 or A31Q_RS00775

189. Lysophospholipase L2 (2-acylglycerophosphotidate, n-C18:1) (LPLIPAL2A181), EC 3.1.1.5
   2-octadec-11-enoyl-sn-glycerol 3-phosphate + Water → Glycerol 3-phosphate + 2 proton + octadecenoate (n-C18:1)  (cytosol)
   Genes: A31Q_RS00775 or WP_000487654.1

190. Lysophospholipase L2 (2-acylglycerophosphoethanolamine, n-C12:0) (LPLIPAL2E120), EC 3.1.1.5
   2-Acyl-sn-glycero-3-phosphoethanolamine (n-C12:0) + Water → laurate + sn-Glycero-3-phosphoethanolamine + proton  (cytosol)
   Genes: A31Q_RS00775 or WP_000487654.1

191. Lysophospholipase L2 (2-acylglycerophosphoethanolamine, n-C14:0) (LPLIPAL2E140), EC 3.1.1.5
   2-Acyl-sn-glycero-3-phosphoethanolamine (n-C14:0) + Water → sn-Glycero-3-phosphoethanolamine + proton + tetradecanoate (n-C14:0)  (cytosol)
   Genes: WP_000487654.1 or A31Q_RS00775

192. Lysophospholipase L2 (2-acylglycerophosphoethanolamine, n-C14:1) (LPLIPAL2E141), EC 3.1.1.5
   2-Acyl-sn-glycero-3-phosphoethanolamine (n-C14:1) + Water → sn-Glycero-3-phosphoethanolamine + proton + tetradecenoate (n-C14:1)  (cytosol)
   Genes: A31Q_RS00775 or WP_000487654.1

193. Lysophospholipase L2 (2-acylglycerophosphoethanolamine, n-C16:0) (LPLIPAL2E160), EC 3.1.1.5
   2-Acyl-sn-glycero-3-phosphoethanolamine (n-C16:0) + Water → sn-Glycero-3-phosphoethanolamine + proton + Hexadecanoate (n-C16:0)  (cytosol)
   Genes: WP_000487654.1 or A31Q_RS00775

194. Lysophospholipase L2 (2-acylglycerophosphoethanolamine, n-C16:1) (LPLIPAL2E161), EC 3.1.1.5
   2-Acyl-sn-glycero-3-phosphoethanolamine (n-C16:1) + Water → sn-Glycero-3-phosphoethanolamine + proton + Hexadecenoate (n-C16:1)  (cytosol)
   Genes: A31Q_RS00775 or WP_000487654.1

195. Lysophospholipase L2 (2-acylglycerophosphoethanolamine, n-C18:0) (LPLIPAL2E180), EC 3.1.1.5
   2-Acyl-sn-glycero-3-phosphoethanolamine (n-C18:0) + Water → sn-Glycero-3-phosphoethanolamine + proton + octadecanoate (n-C18:0)  (cytosol)
   Genes: A31Q_RS00775 or WP_000487654.1

196. Lysophospholipase L2 (2-acylglycerophosphoethanolamine, n-C18:1) (LPLIPAL2E181), EC 3.1.1.5
   2-Acyl-sn-glycero-3-phosphoethanolamine (n-C18:1) + Water → sn-Glycero-3-phosphoethanolamine + proton + octadecenoate (n-C18:1)  (cytosol)
   Genes: A31Q_RS00775 or WP_000487654.1

197. Lysophospholipase L2 (2-acylglycerophosphoglycerol, n-C12:0) (LPLIPAL2G120), EC 3.1.1.5
   2-Acyl-sn-glycero-3-phosphoglycerol (n-C12:0) + Water → laurate + Glycerophosphoglycerol + proton  (cytosol)
   Genes: A31Q_RS00775 or WP_000487654.1

198. Lysophospholipase L2 (2-acylglycerophosphoglycerol, n-C14:0) (LPLIPAL2G140), EC 3.1.1.5
   2-Acyl-sn-glycero-3-phosphoglycerol (n-C14:0) + Water → Glycerophosphoglycerol + proton + tetradecanoate (n-C14:0)  (cytosol)
   Genes: A31Q_RS00775 or WP_000487654.1

199. Lysophospholipase L2 (2-acylglycerophosphoglycerol, n-C14:1) (LPLIPAL2G141), EC 3.1.1.5
   2-Acyl-sn-glycero-3-phosphoglycerol (n-C14:1) + Water → Glycerophosphoglycerol + proton + tetradecenoate (n-C14:1)  (cytosol)
   Genes: A31Q_RS00775 or WP_000487654.1

200. Lysophospholipase L2 (2-acylglycerophosphoglycerol, n-C16:0) (LPLIPAL2G160), EC 3.1.1.5
   2-Acyl-sn-glycero-3-phosphoglycerol (n-C16:0) + Water → Glycerophosphoglycerol + proton + Hexadecanoate (n-C16:0)  (cytosol)
   Genes: WP_000487654.1 or A31Q_RS00775

201. Lysophospholipase L2 (2-acylglycerophosphoglycerol, n-C16:1) (LPLIPAL2G161), EC 3.1.1.5
   2-Acyl-sn-glycero-3-phosphoglycerol (n-C16:1) + Water → Glycerophosphoglycerol + proton + Hexadecenoate (n-C16:1)  (cytosol)
   Genes: WP_000487654.1 or A31Q_RS00775

202. Lysophospholipase L2 (2-acylglycerophosphoglycerol, n-C18:0) (LPLIPAL2G180), EC 3.1.1.5
   2-Acyl-sn-glycero-3-phosphoglycerol (n-C18:0) + Water → Glycerophosphoglycerol + proton + octadecanoate (n-C18:0)  (cytosol)
   Genes: WP_000487654.1 or A31Q_RS00775

203. Lysophospholipase L2 (2-acylglycerophosphoglycerol, n-C18:1) (LPLIPAL2G181), EC 3.1.1.5
   2-Acyl-sn-glycero-3-phosphoglycerol (n-C18:1) + Water → Glycerophosphoglycerol + proton + octadecenoate (n-C18:1)  (cytosol)
   Genes: A31Q_RS00775 or WP_000487654.1

204. Serine-phosphoethanolamine ethanolaminephosphohydrolase (SERPEAPH)
   Water + Serine phosphoethanolamine ⇌ O-phosphonatoethanaminium(1-) + proton + L-serine  (cytosol)
   Genes: A31Q_RS04630

205. Phosphoethanolamine Cytidyltransferase (PETHCT), EC 2.7.7.14
   CTP + O-phosphonatoethanaminium(1-) + proton → CDP-ethanolamine(1-) + Diphosphate  (cytosol)
   Genes: A31Q_RS17050

206. Alkyl Acylglycerol Phosphoethanolamine Transferase (AGLPET)
   1-alkyl 2-acylglycerol + CDP-ethanolamine(1-) + proton → 1-alkyl 2-acylglycerol 3-phosphoethanolamine + CMP + Water  (cytosol)
   Genes: A31Q_RS19740 or WP_000964131.1

207. S-Adenosyl-L-Methionine:Ethanolamine-Phosphate N-Methyltransferase (r0480), EC 2.1.1.103
   S-Adenosyl-L-methionine + O-phosphonatoethanaminium(1-) ⇌ N-methylethanolaminium phosphate(1-) + S-Adenosyl-L-homocysteine + proton  (cytosol)
   Genes: WP_000138996.1

208. CTP:N-methylethanolamine-phosphate cytidylyltransferase (MEAPCT)
   N-methylethanolaminium phosphate(1-) + CTP + proton ⇌ CDP-N-methylethanolamine + Diphosphate  (cytosol)
   Genes: WP_000246138.1 or A31Q_RS05985